Path2Models BMID000000141141: Starch and sucrose metabolism
Organism: Agrobacterium radiobacter (strain K84 / ATCC BAA-868)
27 reactions and 47 genes.
The model assigns no subsystems; reactions are grouped by the KEGG pathway of their KEGG reaction, so a group may be only a fragment of its pathway. Arrows are two-way because the pipeline did not curate directions.

- beta-D-fructofuranose 6-phosphate(2-) <-> alpha-D-glucose 6-phosphate(2-) in the intracellular. alpha-D-Glucose 6-phosphate ketol-isomerase (EC 5.3.1.9), encoded by Arad_0744 or MetaCyc_GHU8_588_MONOMER.
- alpha-D-glucose 6-phosphate(2-) <-> alpha-D-glucose 1-phosphate(2-) in the intracellular. alpha-D-Glucose 1-phosphate 1,6-phosphomutase (EC 5.4.2.10, 5.4.2.2, 5.4.2.5, 5.4.2.6, 5.4.2.8), encoded by Arad_3873 or MetaCyc_GHU8_3005_MONOMER.
- H(+) + diphosphate(3-) + UDP-D-glucose(2-) <-> H(+) + UTP (3-) + alpha-D-glucose 1-phosphate(2-) in the intracellular. UTP:alpha-D-glucose-1-phosphate uridylyltransferase (EC 2.7.7.9), encoded by Arad_3829 or Arad_9577 or MetaCyc_GHU8_5865_MONOMER or MetaCyc_GHU8_2969_MONOMER.
- H2O + UDP-D-glucose(2-) <-> 2 H(+) + UMP(2-) + alpha-D-glucose 1-phosphate(2-) in the intracellular. UDP-glucose glucophosphohydrolase (EC 3.6.1.45, 3.6.1.8, 3.6.1.9), encoded by Arad_2273.
- H(+) + ATP + alpha-D-glucose 1-phosphate(2-) <-> diphosphate(3-) + ADP-D-glucose in the intracellular. ATP:alpha-D-glucose-1-phosphate adenylyltransferase (EC 2.7.7.27), encoded by Arad_3871 or MetaCyc_GHU8_3003_MONOMER.
- linear maltodextrin + ADP <-> ADP-D-glucose + linear maltodextrin in the intracellular. ADP-glucose:1,4-alpha-D-glucan 4-alpha-D-glucosyltransferase (EC 2.4.1.21), encoded by Arad_3872.
- linear maltodextrin <-> starch in the intracellular. 1,4-alpha-D-Glucan:1,4-alpha-D-glucan 6-alpha-D-(1,4-alpha-D-glucano)-transferase (EC 2.4.1.18), encoded by Arad_3869.
- linear maltodextrin + alpha-D-glucose 1-phosphate(2-) <-> starch + phosphate in the intracellular. 1,4-alpha-D-Glucan:orthophosphate alpha-D-glucosyltransferase (EC 2.4.1.1), encoded by Arad_3868.
- alpha,alpha-trehalose <-> starch in the intracellular. R09995, encoded by Arad_3874.
- maltose <-> D-glucopyranose + linear maltodextrin in the intracellular. 1,4-alpha-D-Glucan:1,4-alpha-D-glucan 4-alpha-D-glycosyltransferase (EC 2.4.1.25), encoded by Arad_0936 or Arad_3280.
- sucrose + phosphate <-> beta-D-fructofuranose + alpha-D-glucose 1-phosphate(2-) in the intracellular. sucrose:phosphate alpha-D-glucosyltransferase (EC 2.4.1.7), encoded by Arad_14112 or MetaCyc_GHU8_6684_MONOMER.
- H(+) + ADP + beta-D-fructofuranose 6-phosphate(2-) <-> beta-D-fructofuranose + ATP in the intracellular. ATP:D-fructose 6-phosphotransferase (EC 2.7.1.1, 2.7.1.4), encoded by Arad_0743 or MetaCyc_GHU8_6518_MONOMER or MetaCyc_GHU8_5402_MONOMER or MetaCyc_GHU8_5904_MONOMER or MetaCyc_GHU8_587_MONOMER.
- sucrose + H2O <-> beta-D-fructofuranose + alpha-D-glucose in the intracellular. sucrose alpha-glucohydrolase (EC 3.2.1.20, 3.2.1.21, 3.2.1.22, 3.2.1.26, 3.2.1.48), encoded by Arad_0936 or Arad_3280.
- H(+) + alpha-D-glucose 6-phosphate(2-) + ADP <-> ATP + alpha-D-glucose in the intracellular. ATP:alpha-D-glucose 6-phosphotransferase (EC 2.7.1.1, 2.7.1.2), encoded by Arad_0297 or Arad_9619 or Arad_9637.
- H2O + D-glucoside <-> a primary alcohol + alpha-D-glucose in the intracellular. D-Glucoside glucohydrolase (EC 3.2.1.21), encoded by Arad_12248 or Arad_3925 or Arad_7149 or Arad_9745 or Arad_9829.
- maltose + H2O <-> 2 alpha-D-glucose in the intracellular. maltose glucohydrolase (EC 3.2.1.20), encoded by Arad_0936 or Arad_3280.
- H2O + alpha-D-glucose 6-phosphate(2-) <-> phosphate + alpha-D-glucose in the intracellular. alpha-D-Glucose 6-phosphate phosphohydrolase (EC 3.1.3.9), encoded by Arad_0297 or Arad_9619 or Arad_9637.
- H(+) + UDP + alpha,alpha-trehalose 6-phosphate(2-) <-> alpha-D-glucose 6-phosphate(2-) + UDP-D-glucose(2-) in the intracellular. UDPglucose:D-glucose-6-phosphate 1-alpha-D-glucosyltransferase (EC 2.4.1.15), encoded by Arad_0573 or MetaCyc_GHU8_451_MONOMER.
- H2O + UDP-D-glucose(2-) + 2 NAD(+) <-> 3 H(+) + 2 NADH(2-) + UDP-alpha-D-glucuronate(3-) in the intracellular. UDP-glucose:NAD+ 6-oxidoreductase (EC 1.1.1.22), encoded by Arad_3519 or Arad_7616 or MetaCyc_GHU8_4340_MONOMER or MetaCyc_GHU8_2728_MONOMER or MetaCyc_GHU8_3714_MONOMER.
- UDP-alpha-D-galacturonate <-> UDP-alpha-D-glucuronate(3-) in the intracellular. UDP-glucuronate 4-epimerase (EC 5.1.3.6), encoded by Arad_3521.
- UDP + Cellulose <-> UDP-D-glucose(2-) + Cellulose in the intracellular. UDP-glucose:glycogen 4-alpha-D-glucosyltransferase (EC 2.4.1.12), encoded by Arad_7561 or Arad_9974.
- H2O + Cellulose <-> beta-D-glucose + Cellulose in the intracellular. 1,4-beta-D-Glucan glucohydrolase (EC 3.2.1.21), encoded by Arad_12248 or Arad_3925 or Arad_7149 or Arad_9745 or Arad_9829.
- H2O + cellobiose <-> 2 beta-D-glucose in the intracellular. cellobiose glucohydrolase (EC 3.2.1.21), encoded by Arad_12248 or Arad_3925 or Arad_7149 or Arad_9745 or Arad_9829.
- H2O + Cellulose <-> cellobiose + Cellulose in the intracellular. 1,4-(1,3;1,4)-beta-D-Glucan 4-glucanohydrolase (EC 3.2.1.4, 3.2.1.91), encoded by Arad_0393 or Arad_9976.
- H2O + alpha,alpha-trehalose 6-phosphate(2-) <-> alpha,alpha-trehalose + phosphate in the intracellular. Trehalose-6-phosphate phosphohydrolase (EC 3.1.3.12), encoded by Arad_0574 or MetaCyc_GHU8_452_MONOMER.
- beta-D-glucose 1-phosphate(2-) <-> beta-D-glucose 6-phosphate(2-) in the intracellular. beta-D-Glucose 1-phosphate 1,6-phosphomutase (EC 5.4.2.6), no gene assigned.
- H2O + 1,4-beta-D-Xylan <-> D-xylose + 1,4-beta-D-Xylan in the intracellular. D-xylose xylohydrolase (EC 3.2.1.37), encoded by Arad_2646.

Genes: Arad_0744, MetaCyc_GHU8_588_MONOMER, Arad_3873, MetaCyc_GHU8_3005_MONOMER, Arad_0297, Arad_9619, Arad_9637, Arad_3829, Arad_9577, MetaCyc_GHU8_5865_MONOMER, MetaCyc_GHU8_2969_MONOMER, Arad_3519, Arad_7616, MetaCyc_GHU8_4340_MONOMER, MetaCyc_GHU8_2728_MONOMER, MetaCyc_GHU8_3714_MONOMER, Arad_0743, MetaCyc_GHU8_6518_MONOMER, MetaCyc_GHU8_5402_MONOMER, MetaCyc_GHU8_5904_MONOMER, MetaCyc_GHU8_587_MONOMER, Arad_2273, Arad_12248, Arad_3925, Arad_7149, Arad_9745, Arad_9829, Arad_2646, Arad_0936, Arad_3280, Arad_0393, Arad_9976, Arad_7561, Arad_9974, Arad_3521, Arad_0573, MetaCyc_GHU8_451_MONOMER, Arad_3871, MetaCyc_GHU8_3003_MONOMER, Arad_3869, Arad_0574, MetaCyc_GHU8_452_MONOMER, Arad_3868, Arad_3872, Arad_14112, MetaCyc_GHU8_6684_MONOMER, Arad_3874